Penicillin and cephalosporin biosynthesis - Diaphorobacter sp. JS3050
KEGG pathway dij00311
Organism: Diaphorobacter sp. JS3050 (Prokaryotes > Bacteria > Betaproteobacteria > Diaphorobacter)
The steps and any description are KEGG's general ones. This genome's genes are matched to them by orthology.
Only part of this genome's gene assignments is listed here.
Class: Metabolism > Biosynthesis of other secondary metabolites

Penicillins (Penams) and cephalosporins (cephems) are beta-lactam antibiotics containing 6-aminopenicillanate (6-APA) and 7-aminocephalosporanate (7-ACA) nuclei, respectively. 6-APA and 7-ACA are key intermediates for a variety of semisynthetic penicillin and cephalosporin derivatives. Penicillins are produced only by fungi, while cephalosporins (including cephamycins) are produced by fungi and bacteria. Both antibiotics are synthesized from L-2-aminoadipate, L-cysteine and L-valine through a common pathway. It starts with the condensation of these three amino acids by the non-ribosomal peptide synthetase to form the tripeptide delta-(L-2-aminoadipyl)-L-cysteinyl-D-valine (ACV). The linear ACV tripeptide is then converted to bicyclic isopenicillin N by isopenicillin N synthase, in which the beta-lactam ring is formed. Isopenicillin N is the branch point of penicillin and cephalosporin pathways.

## Reactions
  Penicillin => Penicilloic acid. Penicillin + H2O <=> Penicilloic acid (R06363, EC 3.5.2.6). Catalysed by beta-lactamase class A: bla (HND92_08460).
